Butanoate metabolism in Lactiplantibacillus plantarum WCFS1
Subsystem of Koduru2022 - Lactobacillus plantarum WCFS1  (SizheQiu/LbPtEPS), a genome-scale metabolic model of Lactiplantibacillus plantarum WCFS1. It holds 15 reactions and 17 genes.

- 2-methylpropanal + H2O + NAD+ ⇌ 2-methylpropanoic acid + 2 H+ + NADH in the cytoplasm. 2-methylpropanal dehydrogenase (acid forming) (EC 1.1.1.1), no gene assigned.
- 2-methylpropanal + H+ + NADH ⇌ 2-methylpropanol + NAD+ in the cytoplasm. 2-methylpropanol dehydrogenase (EC 1.1.1.1), no gene assigned.
- 3-methylbutanal + H+ + NADH ⇌ 3-methylbutanol + NAD+ in the cytoplasm. 3-methylbutanol dehydrogenase (EC 1.1.1.1), encoded by COBRAProtein5 or COBRAProtein6 or COBRAProtein7 or COBRAProtein8 or COBRAProtein9 or COBRAProtein10.
- 2-Oxobutanoate + H+ + Pyruvate → (S)-2-Aceto-2-hydroxybutanoate + CO2 in the cytoplasm. 2-aceto-2-hydroxybutanoate synthase (EC 2.2.1.6), encoded by COBRAProtein34.
- 2 methylbutanoyl p + ADP → 2-methyl butanoic acid + ATP in the cytoplasm. 2 methylbutanoyl p acyl kinase (EC 2.7.2.1), encoded by COBRAProtein35.
- 2-Methylbutanal + H2O + NAD+ ⇌ 2-methyl butanoic acid + 2 H+ + NADH in the cytoplasm. 2-methylbutanal dehydrogenase (acid forming) (EC 1.1.1.1), no gene assigned.
- ADP + isovaleryl_phosphate → 3-methylbutanoic acid + ATP in the cytoplasm. isovaleryl p acyl kinase (EC 2.7.2.1), encoded by COBRAProtein36 or COBRAProtein35.
- ADP + isobutyryl_phosphate → 2-methylpropanoic acid + ATP in the cytoplasm. isobutyryl p acyl kinase (EC 2.7.2.1), encoded by COBRAProtein36 or COBRAProtein35.
- (S)-2-Acetolactate + H+ → (R)-Acetoin + CO2 in the cytoplasm. acetolactate decarboxylase (EC 4.1.1.5), encoded by COBRAProtein38.
- (R)-Acetoin + CoA + NAD+ → Acetaldehyde + Acetyl-CoA + H+ + NADH in the cytoplasm. acetoin dehydrogenase complex, E1 component, beta subunit (EC 2.3.1.190), encoded by COBRAProtein43 and COBRAProtein44 and COBRAProtein42 and COBRAProtein41.
- (R)-Acetoin + NAD+ ⇌ Diacetyl + H+ + NADH in the cytoplasm. acetoin dehydrogenase (EC 1.1.1.303), encoded by COBRAProtein52.
- (R,R)-2,3-Butanediol + NAD+ ⇌ (R)-Acetoin + H+ + NADH in the cytoplasm. (R,R)-butanediol dehydrogenase (EC 1.1.1.4), encoded by COBRAProtein135.
- 2-methylbutanol + NAD+ ⇌ 2-Methylbutanal + H+ + NADH in the cytoplasm. alcohol dehydrogenase (2-Methylbutanol) (EC 1.1.1.1), encoded by COBRAProtein21 or COBRAProtein6 or COBRAProtein7 or COBRAProtein8 or COBRAProtein9 or COBRAProtein10 or COBRAProtein21.
- (S)-2-Acetolactate + H+ + 0.5 O2 → CO2 + Diacetyl + H2O in the cytoplasm. oxidative decarboxylation of acetolacate (chemical), no gene assigned.
- Butanoyl-CoA + H+ + NADH ⇌ Butanal + CoA + NAD+ in the cytoplasm. butyraldehyde:NAD+ oxidoreductase (CoA-acetylating) (EC 1.2.1.10), encoded by COBRAProtein21.

Genes: COBRAProtein5, COBRAProtein6, COBRAProtein7, COBRAProtein8, COBRAProtein9, COBRAProtein10, COBRAProtein34, COBRAProtein35, COBRAProtein36, COBRAProtein38, COBRAProtein43, COBRAProtein44, COBRAProtein42, COBRAProtein41, COBRAProtein52, COBRAProtein21, COBRAProtein135